Purine catabolism in Escherichia coli NA114
Subsystem of AGORA2 Escherichia coli NA114, a genome-scale metabolic model of Escherichia coli NA114, version 2.01. It holds 17 reactions and 26 genes.

1. 5aizc decarboxylase, EC 4.1.1.21
   5-amino-1-(5-phospho-D-ribosyl)imidazole-4-carboxylate + H+ -> 5-amino-1-(5-phospho-D-ribosyl)imidazole + CO2  (cytosol)
   Genes: (ECNA114_RS01950 and ECNA114_RS01955) or ECNA114_RS01955 or ECNA114_RS01950

2. 5-Hydroxyisourate amidohydrolase
   5-Hydroxyisourate + H2O <-> 5-Hydroxy-2-oxo-4-ureido-2,5-dihydro-1H-imidazole-5-carboxylate + H+  (cytosol)
   Genes: WP_000126542.1 or ECNA114_RS09235

3. Adenosine Deaminase, EC 3.5.4.4
   Adenosine + H2O + H+ -> Inosine + Ammonium  (cytosol)
   Genes: WP_000567530.1 or ECNA114_RS04125

4. Purine-Nucleoside Phosphorylase (Inosine), EC 2.4.2.1, 2.4.2.15
   Inosine + phosphate <-> Hypoxanthine + alpha-D-Ribose 1-phosphate  (cytosol)
   Genes: ECNA114_RS06925 or ECNA114_RS11305 or (WP_000224879.1 or WP_000283881.1)

5. Purine-Nucleoside Phosphorylase (Deoxyinosine), EC 2.4.2.1, 2.4.2.4
   Deoxyinosine + phosphate <-> 2-Deoxy-D-ribose 1-phosphate + Hypoxanthine  (cytosol)
   Genes: ECNA114_RS06925 or ECNA114_RS11305 or (WP_000224879.1 or WP_000283881.1)

6. Purine-Nucleoside Phosphorylase (Deoxyadenosine), EC 2.4.2.1
   2-deoxyadenosine + phosphate <-> 2-Deoxy-D-ribose 1-phosphate + Adenine  (cytosol)
   Genes: ECNA114_RS06925 or ECNA114_RS11305 or (WP_000283881.1 or WP_000224879.1)

7. Purine-Nucleoside Phosphorylase (Deoxyguanosine), EC 2.4.2.1, 2.4.2.4
   Deoxyguanosine + phosphate <-> 2-Deoxy-D-ribose 1-phosphate + Guanine  (cytosol)
   Genes: ECNA114_RS06925 or ECNA114_RS11305 or (WP_000224879.1 or WP_000283881.1)

8. Guanine Deaminase, EC 3.5.4.3
   Guanine + H2O + H+ -> Ammonium + Xanthine  (cytosol)
   Genes: (ECNA114_RS18510 or WP_001296347.1) or (WP_000567530.1 or ECNA114_RS04125)

9. Xanthine phosphoribosyltransferase, reversible, EC 2.4.2.22, 2.4.2.8
   Diphosphate + Xanthosine 5-phosphate <-> 5-Phospho-alpha-D-ribose 1-diphosphate + Xanthine  (cytosol)
   Genes: ECNA114_RS07760 or ECNA114_RS03285 or WP_001291991.1

10. Xanthine:NAD+ Oxidoreductase, EC 1.17.1.4
   H2O + NAD+ + Xanthine -> H+ + NADH + Urate  (cytosol)
   Genes: ECNA114_RS18595 and ECNA114_RS18585 and ECNA114_RS18590

11. Purine-Nucleoside Phosphorylase (Guanosine), EC 2.4.2.1, 2.4.2.15
   Guanosine + phosphate <-> Guanine + alpha-D-Ribose 1-phosphate  (cytosol)
   Genes: ECNA114_RS06925 or ECNA114_RS11305 or (WP_000224879.1 or WP_000283881.1)

12. Purine nucleoside:orthophosphate ribosyltransferase
   Nebularine + phosphate <-> Purine + alpha-D-Ribose 1-phosphate  (cytosol)
   Genes: WP_000283881.1 or WP_000224879.1

13. adenosine hydrolase, EC 3.2.2.8
   Adenosine + H2O -> Adenine + D-ribose  (cytosol)
   Genes: ECNA114_RS16095 or ECNA114_RS07180

14. allantoinase, EC 3.5.2.5
   Allantoin + H2O -> allantoate + H+  (cytosol)
   Genes: ECNA114_RS02005

15. 5-Nucleotidase (IMP), EC 3.1.3.5, 3.1.3.99
   H2O + IMP -> Inosine + phosphate  (cytosol)
   Genes: ECNA114_RS24050 or ECNA114_RS02175

16. ureidoglycolate dehydrogenase, EC 1.1.1.154
   NAD+ + (-)-Ureidoglycolate -> H+ + NADH + Oxalureate  (cytosol)
   Genes: (WP_000703882.1 or ECNA114_RS01980 or WP_000214530.1) or (WP_000703882.1 or WP_000214530.1 or ECNA114_RS01980)

17. (S)-urdglyc[c]:nad[c]P+ oxidoreductase, EC 1.1.1.154
   NADP+ + (-)-Ureidoglycolate <-> H+ + NADPH + Oxalureate  (cytosol)
   Genes: (WP_000703882.1 or ECNA114_RS01980 or WP_000214530.1) or (ECNA114_RS01980 or WP_000214530.1 or WP_000703882.1)